# Porphyrin metabolism - Burkholderia pseudomallei MSHR346
KEGG pathway bpr00860
Organism: Burkholderia pseudomallei MSHR346 (Prokaryotes > Bacteria > Betaproteobacteria > Burkholderia)
The steps and any description are KEGG's general ones. This genome's genes are matched to them by orthology.
Class: Metabolism > Metabolism of cofactors and vitamins

Heme biosynthesis, plants and bacteria, glutamate => heme (module M00121, complete in this genome)
(1) L-Glutamate => L-Glutamyl-tRNA(Glu). tRNA(Glu) + L-Glutamate + ATP <=> L-Glutamyl-tRNA(Glu) + Diphosphate + AMP (R05578, EC 6.1.1.17). Catalysed by glutamyl-tRNA synthetase: gltX (GBP346_A2609).
(2) L-Glutamyl-tRNA(Glu) => (S)-4-Amino-5-oxopentanoate. L-Glutamyl-tRNA(Glu) + NADPH + H+ <=> (S)-4-Amino-5-oxopentanoate + tRNA(Glu) + NADP+ (R04109, EC 1.2.1.70). Catalysed by glutamyl-tRNA reductase: hemA (GBP346_A3763).
(3) (S)-4-Amino-5-oxopentanoate => 5-Aminolevulinate. 5-Aminolevulinate <=> (S)-4-Amino-5-oxopentanoate (R02272, EC 5.4.3.8). Catalysed by glutamate-1-semialdehyde 2,1-aminomutase: hemL (GBP346_A3201), GBP346_B2414.
(4) 5-Aminolevulinate => Porphobilinogen. 2 5-Aminolevulinate <=> Porphobilinogen + 2 H2O (R00036, EC 4.2.1.24). Catalysed by porphobilinogen synthase: hemB (GBP346_A3901).
(5) Porphobilinogen => Hydroxymethylbilane. 4 Porphobilinogen + H2O <=> Hydroxymethylbilane + 4 Ammonia (R00084, EC 2.5.1.61). Catalysed by hydroxymethylbilane synthase: hemC (GBP346_A1069).
(6) Hydroxymethylbilane => Uroporphyrinogen III. Hydroxymethylbilane <=> Uroporphyrinogen III + H2O (R03165, EC 4.2.1.75). Catalysed by uroporphyrinogen III methyltransferase / synthase: GBP346_A1070.
(7) Uroporphyrinogen III => Coproporphyrinogen III. Uroporphyrinogen III <=> Coproporphyrinogen III + 4 CO2 (R03197, EC 4.1.1.37). Catalysed by uroporphyrinogen decarboxylase: hemE (GBP346_A4137).
(8) Coproporphyrinogen III => Protoporphyrinogen IX. Coproporphyrinogen III + Oxygen <=> Protoporphyrinogen IX + 2 CO2 + 2 H2O (R03220, EC 1.3.3.3). Catalysed by coproporphyrinogen III oxidase: hemF (GBP346_A1255). Alternatively: Coproporphyrinogen III + 2 S-Adenosyl-L-methionine <=> Protoporphyrinogen IX + 2 CO2 + 2 L-Methionine + 2 5'-Deoxyadenosine (R06895, EC 1.3.98.3). Catalysed by oxygen-independent coproporphyrinogen III oxidase: hemN_1 (GBP346_A2876), hemN_2 (GBP346_A3241).
(9) Protoporphyrinogen IX => Protoporphyrin. Protoporphyrinogen IX + 3 Oxygen <=> Protoporphyrin + 3 Hydrogen peroxide (R03222, EC 1.3.3.4). Catalysed by protoporphyrinogen/coproporphyrinogen III oxidase: GBP346_B1055. Alternatively: Protoporphyrinogen IX + 3 Acceptor <=> Protoporphyrin + 3 Reduced acceptor (R12605, EC 1.3.99.-). Catalysed by protoporphyrinogen IX oxidase: GBP346_A3590.
(10) Protoporphyrin => Heme. Protoporphyrin + Fe2+ <=> Heme + 2 H+ (R00310, EC 4.98.1.1). Catalysed by protoporphyrin/coproporphyrin ferrochelatase: hemH (GBP346_A3461).

Cobalamin biosynthesis, cobyrinate a,c-diamide => cobalamin (module M00122, complete in this genome)
(1) Cob(II)yrinate a,c diamide => Adenosyl cobyrinate a,c diamide. 2 ATP + 2 Cob(II)yrinate a,c diamide + [Reduced NADPH---hemoprotein reductase] <=> 2 Triphosphate + 2 Adenosyl cobyrinate a,c diamide + [Oxidized NADPH---hemoprotein reductase] (R12184, EC 2.5.1.17). Catalysed by cob(I)alamin adenosyltransferase: GBP346_A3472; cob(I)alamin adenosyltransferase: cobO (GBP346_A1972).
(2) Adenosyl cobyrinate a,c diamide => Adenosyl cobyrinate hexaamide. Adenosyl cobyrinate a,c diamide + 4 L-Glutamine + 4 ATP + 4 H2O <=> Adenosyl cobyrinate hexaamide + 4 L-Glutamate + 4 Orthophosphate + 4 ADP (R05225, EC 6.3.5.10). Catalysed by adenosylcobyric acid synthase: cobQ (GBP346_A1038).
(3) Adenosyl cobyrinate hexaamide => Adenosyl cobinamide. ATP + Adenosyl cobyrinate hexaamide + (R)-1-Aminopropan-2-ol <=> ADP + Orthophosphate + Adenosyl cobinamide (R07302, EC 6.3.1.10). Catalysed by cobalamin biosynthesis protein CobC: GBP346_A1035; adenosylcobinamide-phosphate synthase: cobD (GBP346_A1036), GBP346_A3032.
(4) Adenosyl cobinamide => Adenosyl cobinamide phosphate. Adenosyl cobinamide + ATP <=> Adenosyl cobinamide phosphate + ADP (R05221, EC 2.7.1.156). Catalysed by adenosylcobinamide kinase / adenosylcobinamide-phosphate guanylyltransferase: GBP346_A1037. Alternatively: Adenosyl cobinamide + GTP <=> Adenosyl cobinamide phosphate + GDP (R06558, EC 2.7.1.156). Catalysed by adenosylcobinamide kinase / adenosylcobinamide-phosphate guanylyltransferase: GBP346_A1037.
Alternative to steps 3-4: Adenosyl cobyrinate hexaamide => Adenosyl cobinamide phosphate. Adenosyl cobyrinate hexaamide + D-1-Aminopropan-2-ol O-phosphate + ATP <=> Adenosyl cobinamide phosphate + ADP + Orthophosphate (R06529, EC 6.3.1.10). Catalysed by cobalamin biosynthesis protein CobC: GBP346_A1035; adenosylcobinamide-phosphate synthase: cobD, GBP346_A3032.
(5) Adenosyl cobinamide phosphate => Adenosine-GDP-cobinamide. Adenosyl cobinamide phosphate + GTP <=> Adenosine-GDP-cobinamide + Diphosphate (R05222, EC 2.7.7.62). Catalysed by adenosylcobinamide kinase / adenosylcobinamide-phosphate guanylyltransferase: GBP346_A1037.
(6) New starting compound: Dimethylbenzimidazole => N1-(5-Phospho-alpha-D-ribosyl)-5,6-dimethylbenzimidazole. Nicotinate D-ribonucleotide + Dimethylbenzimidazole <=> Nicotinate + N1-(5-Phospho-alpha-D-ribosyl)-5,6-dimethylbenzimidazole + H+ (R04148, EC 2.4.2.21). Catalysed by nicotinate-nucleotide--dimethylbenzimidazole phosphoribosyltransferase: cobT (GBP346_A1029).
(7) N1-(5-Phospho-alpha-D-ribosyl)-5,6-dimethylbenzimidazole => alpha-Ribazole. N1-(5-Phospho-alpha-D-ribosyl)-5,6-dimethylbenzimidazole + H2O <=> alpha-Ribazole + Orthophosphate (R04594, EC 3.1.3.73). Catalysed by alpha-ribazole phosphatase: cobC (GBP346_A1031).
(8) Adenosine-GDP-cobinamide + alpha-Ribazole => Cobamide coenzyme. Cobamide coenzyme + GMP <=> Adenosine-GDP-cobinamide + alpha-Ribazole (R05223, EC 2.7.8.26). Catalysed by adenosylcobinamide-GDP ribazoletransferase: cobS (GBP346_A1030).

Cobalamin biosynthesis, anaerobic, uroporphyrinogen III => sirohydrochlorin => cobyrinate a,c-diamide (module M00924, partly present)
(1) Uroporphyrinogen III => Precorrin 2. 2 S-Adenosyl-L-methionine + Uroporphyrinogen III <=> 2 S-Adenosyl-L-homocysteine + Precorrin 2 (R03194, EC 2.1.1.107). Catalysed by uroporphyrin-III C-methyltransferase: cobA_1 (GBP346_A1005), cobA_2 (GBP346_B1002); uroporphyrinogen III methyltransferase / synthase: GBP346_A1070.
(2) Precorrin 2 => Sirohydrochlorin. Reaction R03947. No gene is listed for this step.
(3) Sirohydrochlorin => Cobalt-sirohydrochlorin. Sirohydrochlorin + Cobalt ion <=> Cobalt-sirohydrochlorin + 2 H+ (R05807, EC 4.99.1.3). Catalysed by sirohydrochlorin cobaltochelatase: cbiX (GBP346_A1006).
(4) Cobalt-sirohydrochlorin => Cobalt-factor III. Cobalt-sirohydrochlorin + S-Adenosyl-L-methionine <=> Cobalt-factor III + S-Adenosyl-L-homocysteine (R05808, EC 2.1.1.151). Catalysed by precorrin-2/cobalt-factor-2 C20-methyltransferase: cobI (GBP346_A1989).
(5) Cobalt-factor III => Cobalt-precorrin 4. S-Adenosyl-L-methionine + Cobalt-factor III + Reduced acceptor <=> S-Adenosyl-L-homocysteine + Cobalt-precorrin 4 + Acceptor (R11580, EC 2.1.1.272). Catalysed by cobalt-precorrin 5A hydrolase / cobalt-factor III methyltransferase / precorrin-3B C17-methyltransferase: GBP346_A1988.
(6) Cobalt-precorrin 4 => Cobalt-precorrin 5A. Cobalt-precorrin 4 + S-Adenosyl-L-methionine <=> Cobalt-precorrin 5A + S-Adenosyl-L-homocysteine (R05810, EC 2.1.1.271). Catalysed by precorrin-4/cobalt-precorrin-4 C11-methyltransferase: cobM (GBP346_A1997).
(7) Cobalt-precorrin 5A => Cobalt-precorrin 5B. Cobalt-precorrin 5A + H2O <=> Cobalt-precorrin 5B + Acetaldehyde (R07772, EC 3.7.1.12). Catalysed by cobalt-precorrin 5A hydrolase: GBP346_A1973; cobalt-precorrin 5A hydrolase / cobalt-factor III methyltransferase / precorrin-3B C17-methyltransferase: GBP346_A1988.
(8) Cobalt-precorrin 5B => Cobalt-precorrin 6. Cobalt-precorrin 5B + S-Adenosyl-L-methionine <=> Cobalt-precorrin 6 + S-Adenosyl-L-homocysteine (R07773, EC 2.1.1.195). Catalysed by cobalt-precorrin-5B (C1)-methyltransferase: cbiD (GBP346_A1995).
(9) Cobalt-precorrin 6 => Cobalt-dihydro-precorrin 6. Cobalt-precorrin 6 + NADH + H+ <=> Cobalt-dihydro-precorrin 6 + NAD+ (R05812, EC 1.3.1.106). Catalysed by precorrin-6A/cobalt-precorrin-6A reductase: cobK (GBP346_A1996).
(10) Cobalt-dihydro-precorrin 6 => Cobalt-precorrin 7. Cobalt-dihydro-precorrin 6 + S-Adenosyl-L-methionine <=> Cobalt-precorrin 7 + S-Adenosyl-L-homocysteine + CO2 (R07774, EC 2.1.1.196). Catalysed by precorrin-6B C5,15-methyltransferase / cobalt-precorrin-6B C5,C15-methyltransferase: cobL (GBP346_A1994).
(11) Cobalt-precorrin 7 => Cobalt-precorrin 8. Cobalt-precorrin 7 + S-Adenosyl-L-methionine <=> Cobalt-precorrin 8 + S-Adenosyl-L-homocysteine (R07775, EC 2.1.1.289). Catalysed by precorrin-6B C5,15-methyltransferase / cobalt-precorrin-6B C5,C15-methyltransferase: cobL.
(12) Cobalt-precorrin 8 <=> Cobyrinate (R05814, EC 5.4.99.60). Catalysed by precorrin-8X/cobalt-precorrin-8 methylmutase: GBP346_A1990.
(13) Cobyrinate => Cob(II)yrinate a,c diamide. Cobyrinate + 2 L-Glutamine + 2 ATP + 2 H2O <=> Cob(II)yrinate a,c diamide + 2 L-Glutamate + 2 ADP + 2 Orthophosphate (R05815, EC 6.3.5.11). Catalysed by cobyrinic acid a,c-diamide synthase: GBP346_A1971.

Cobalamin biosynthesis, aerobic, uroporphyrinogen III => precorrin 2 => cobyrinate a,c-diamide (module M00925, partly present)
(1) Uroporphyrinogen III => Precorrin 2. Reaction R03194 (cobA_1, cobA_2, GBP346_A1070), as in step 1 of module M00924.
(2) Precorrin 2 => Precorrin 3A. S-Adenosyl-L-methionine + Precorrin 2 <=> S-Adenosyl-L-homocysteine + Precorrin 3A + H+ (R03948, EC 2.1.1.130). Catalysed by precorrin-2/cobalt-factor-2 C20-methyltransferase: cobI.
(3) Precorrin 3A => Precorrin 3B. Precorrin 3A + Oxygen + NADH + H+ <=> Precorrin 3B + NAD+ + H2O (R05217, EC 1.14.13.83). Catalysed by precorrin-3B synthase: cobG (GBP346_A1991).
(4) Precorrin 3B => Precorrin 4. S-Adenosyl-L-methionine + Precorrin 3B <=> S-Adenosyl-L-homocysteine + Precorrin 4 (R05180, EC 2.1.1.131). Catalysed by cobalt-precorrin 5A hydrolase / cobalt-factor III methyltransferase / precorrin-3B C17-methyltransferase: GBP346_A1988.
(5) Precorrin 4 => Precorrin 5. S-Adenosyl-L-methionine + Precorrin 4 <=> S-Adenosyl-L-homocysteine + Precorrin 5 (R05181, EC 2.1.1.133). Catalysed by precorrin-4/cobalt-precorrin-4 C11-methyltransferase: cobM.
(6) Precorrin 5 => Precorrin 6X. Reaction R05219. No gene is listed for this step.
(7) Precorrin 6X => Precorrin 6Y. Precorrin 6Y + NADP+ <=> Precorrin 6X + NADPH + H+ (R05150, EC 1.3.1.54). Catalysed by precorrin-6A/cobalt-precorrin-6A reductase: cobK.
(8) Precorrin 6Y => Precorrin 8X. 2 S-Adenosyl-L-methionine + Precorrin 6Y <=> 2 S-Adenosyl-L-homocysteine + Precorrin 8X + CO2 (R05149, EC 2.1.1.132). Catalysed by precorrin-6B C5,15-methyltransferase / cobalt-precorrin-6B C5,C15-methyltransferase: cobL.
(9) Precorrin 8X <=> Hydrogenobyrinate (R05177, EC 5.4.99.61). Catalysed by precorrin-8X/cobalt-precorrin-8 methylmutase: GBP346_A1990.
(10) Hydrogenobyrinate => Hydrogenobyrinate a,c diamide. Hydrogenobyrinate + 2 L-Glutamine + 2 ATP + 2 H2O <=> Hydrogenobyrinate a,c diamide + 2 Orthophosphate + 2 L-Glutamate + 2 ADP (R05224, EC 6.3.5.9). Catalysed by cobyrinic acid a,c-diamide synthase: GBP346_A1971.
(11) Hydrogenobyrinate a,c diamide => Cob(II)yrinate a,c diamide. Hydrogenobyrinate a,c diamide + Cobalt ion + ATP + H2O <=> Cob(II)yrinate a,c diamide + Orthophosphate + ADP + H+ (R05227, EC 6.6.1.2). Catalysed by cobaltochelatase CobN: cobN (GBP346_A1978).

Heme biosynthesis, bacteria, glutamyl-tRNA => coproporphyrin III => heme (module M00926, partly present)
(1) L-Glutamyl-tRNA(Glu) => (S)-4-Amino-5-oxopentanoate. Reaction R04109 (hemA), as in step 2 of module M00121.
(2) (S)-4-Amino-5-oxopentanoate => 5-Aminolevulinate. Reaction R02272 (hemL, GBP346_B2414), as in step 3 of module M00121.
(3) 5-Aminolevulinate => Porphobilinogen. Reaction R00036 (hemB), as in step 4 of module M00121.
(4) Porphobilinogen => Hydroxymethylbilane. Reaction R00084 (hemC), as in step 5 of module M00121.
(5) Hydroxymethylbilane => Uroporphyrinogen III. Reaction R03165 (GBP346_A1070), as in step 6 of module M00121.
(6) Uroporphyrinogen III => Coproporphyrinogen III. Reaction R03197 (hemE), as in step 7 of module M00121.
(7) Coproporphyrinogen III => Coproporphyrin III. Coproporphyrinogen III + 3 Oxygen <=> Coproporphyrin III + 3 Hydrogen peroxide (R04178, EC 1.3.3.15). Catalysed by protoporphyrinogen/coproporphyrinogen III oxidase: GBP346_B1055.
(8) Coproporphyrin III => Fe-coproporphyrin III. Fe-coproporphyrin III + 2 H+ <=> Coproporphyrin III + Fe2+ (R11329, EC 4.99.1.9). Catalysed by protoporphyrin/coproporphyrin ferrochelatase: hemH.
(9) Fe-coproporphyrin III => Heme. Reaction R11522. No gene is listed for this step.

Further reactions
Cob(I)yrinate a,c diamide => Adenosyl cobyrinate a,c diamide. Cob(I)yrinate a,c diamide + ATP <=> Adenosyl cobyrinate a,c diamide + Triphosphate (R05220, EC 2.5.1.17). Catalysed by cob(I)alamin adenosyltransferase: GBP346_A3472; cob(I)alamin adenosyltransferase: cobO.
Uroporphyrinogen I => Coproporphyrinogen I. Uroporphyrinogen I <=> Coproporphyrinogen I + 4 CO2 (R04972, EC 4.1.1.37). Catalysed by uroporphyrinogen decarboxylase: hemE.
Protoporphyrin => Magnesium protoporphyrin. ATP + Protoporphyrin + Magnesium cation + H2O <=> ADP + Orthophosphate + Magnesium protoporphyrin + 2 H+ (R03877, EC 6.6.1.1). Catalysed by magnesium chelatase subunit I: GBP346_A1980.
Fe2+ => Fe3+. Oxygen + 4 Fe2+ + 4 H+ <=> 4 Fe3+ + 2 H2O (R00078, EC 1.16.3.1). Catalysed by bacterioferritin: bfr (GBP346_B3197).
Heme => Heme O. Heme + H2O + trans,trans-Farnesyl diphosphate <=> Heme O + Diphosphate (R07411, EC 2.5.1.141). Catalysed by heme o synthase: cyoE (GBP346_A0427).
Heme O => Heme A. Heme O + H2O + 2 Acceptor <=> Heme A + 2 Reduced acceptor (R07412, EC 1.17.99.9). Catalysed by heme a synthase: GBP346_A0426.
Heme => Biliverdin-IX-delta + Fe2+. Heme + 3 Reduced acceptor + 3 Oxygen <=> Biliverdin-IX-delta + CO + Fe2+ + 3 Acceptor + 3 H2O (R11816, EC 1.14.99.58). Catalysed by heme oxygenase (biliverdin-IX-beta and delta-forming): GBP346_A4015.
Heme => Biliverdin-IX-beta + Fe2+. Heme + 3 Reduced acceptor + 3 Oxygen <=> Biliverdin-IX-beta + CO + Fe2+ + 3 Acceptor + 3 H2O (R11817, EC 1.14.99.58). Catalysed by heme oxygenase (biliverdin-IX-beta and delta-forming): GBP346_A4015.
Cob(I)alamin => Cobamide coenzyme. ATP + Cob(I)alamin <=> Triphosphate + Cobamide coenzyme (R01492, EC 2.5.1.17). Catalysed by cob(I)alamin adenosyltransferase: GBP346_A3472; cob(I)alamin adenosyltransferase: cobO.
Cobinamide => Adenosyl cobinamide. ATP + Cobinamide <=> Triphosphate + Adenosyl cobinamide (R07268, EC 2.5.1.17). Catalysed by cob(I)alamin adenosyltransferase: GBP346_A3472; cob(I)alamin adenosyltransferase: cobO.

Modules complete in this genome
Heme biosynthesis, plants and bacteria, glutamate => heme (M00121)
Cobalamin biosynthesis, cobyrinate a,c-diamide => cobalamin (M00122)
